One subsystem of PlantCoreMetabolism v1.3.0 (AnyaLindstromBattle/Thesis), a genome-scale metabolic model of an organism or community that the file does not name: 4 reactions.

1. CYTOCHROME-C-OXIDASE-RXN:Cytochrome-c oxidase, EC 1.9.3.1
   8 H+ [mitochondrion] + OXYGEN-MOLECULE [mitochondrion] + 4 Cytochromes C Reduced [mitochondrion innermembrane interacting with inter membrane space] => 4 Cytochromes C Oxidized [mitochondrion innermembrane interacting with inter membrane space] + 2 H2O [mitochondrion] + 4 H+ [cytoplasm]

2. 1.10.2.2-RXN:Ubiquinol--cytochrome c reductase
   UBIQUINOL [mitochondrion innermembrane interacting with inter membrane space] + 2 H+ [mitochondrion] + 2 Cytochromes C Oxidized [mitochondrion innermembrane interacting with inter membrane space] => 4 H+ [cytoplasm] + UBIQUINONE [mitochondrion innermembrane interacting with inter membrane space] + 2 Cytochromes C Reduced [mitochondrion innermembrane interacting with inter membrane space]

3. CYTOCHROME-C-OXIDASE-RXN:Cytochrome-c oxidase, EC 1.9.3.1
   OXYGEN-MOLECULE [mitochondrion] + 4 Cytochromes C Reduced [mitochondrion innermembrane interacting with cristal space] + 8 H+ [mitochondrion] => 4 H+ [mitochondrial intermembrane space] + 4 Cytochromes C Oxidized [mitochondrion innermembrane interacting with cristal space] + 2 H2O [mitochondrion]

4. 1.10.2.2-RXN:Ubiquinol--cytochrome c reductase
   2 Cytochromes C Oxidized [mitochondrion innermembrane interacting with cristal space] + 2 H+ [mitochondrion] + UBIQUINOL [mitochondrion innermembrane interacting with cristal space] => 2 Cytochromes C Reduced [mitochondrion innermembrane interacting with cristal space] + UBIQUINONE [mitochondrion innermembrane interacting with cristal space] + 4 H+ [mitochondrial intermembrane space]

Subsystem: aerobic respiration -- electron donor II